One subsystem of AGORA2 Bifidobacterium longum longum JDM301, a genome-scale metabolic model of Bifidobacterium longum longum JDM301, version 2.01: 12 reactions and 12 genes.

1. aldehyde dehydrogenase (aminoacetaldehyde, nad[c]), EC 1.2.1.3
   Aminoacetaldehyde + H2O + NAD+ <=> Glycine + 2 H+ + NADH  (cytosol)
   Genes: 759350.9.peg.588
   MetaNetX MNXR27865

2. acetaldehyde dehydrogenase (acetylating), EC 1.2.1.10
   Acetaldehyde + CoA + NAD+ <=> Acetyl-CoA + H+ + NADH  (cytosol)
   Genes: 759350.9.peg.1810
   MetaNetX MNXR353

3. Acetyl-CoA:carbon-dioxide ligase (ADP-forming), EC 6.4.1.2
   Acetyl-CoA + Carboxybiotin-carboxyl-carrier protein => Holocarboxylase (biotin covalent bound to Lys residue of apoC) + Malonyl-CoA  (cytosol)
   Genes: 759350.9.peg.1858 and 759350.9.peg.1858
   MetaNetX MNXR48676

4. phosphotransacetylase, EC 2.3.1.8
   Acetyl-CoA + phosphate <=> Acetyl phosphate + CoA  (cytosol)
   Genes: 759350.9.peg.781
   MetaNetX MNXR4502

5. acetate kinase, EC 2.7.2.1
   Acetate + ATP <=> Acetyl phosphate + ADP  (cytosol)
   Genes: 759350.9.peg.780
   MetaNetX MNXR390

6. 2-Oxogluterate synthase, EC 1.2.4.2, 1.8.1.4, 2.3.1.61
   CO2 + NADH + Succinyl-CoA => 2-Oxoglutarate + CoA + NAD+  (cytosol)
   Genes: 759350.9.peg.651
   MetaNetX MNXR595

7. alcohol dehydrogenase (glycerol), EC 1.1.1.1
   D-Glyceraldehyde + H+ + NADH <=> Glycerol + NAD+  (cytosol)
   Genes: 759350.9.peg.1810
   MetaNetX MNXR68334

8. L-Lactate dehydrogenase, irreversible
   2 Ferricytochrome c + L-lactate => 2 Ferrocytochrome C + 2 H+ + Pyruvate  (cytosol)
   Genes: 759350.9.peg.1355 or 759350.9.peg.1094

9. pyruvate formate lyase, EC 2.3.1.54
   CoA + Pyruvate => Acetyl-CoA + Formate  (cytosol)
   Genes: 759350.9.peg.801 or 759350.9.peg.802
   MetaNetX MNXR4175

10. L-Lactate dehydrogenase (ubiquinone), EC 1.1.2.3
   L-lactate + Ubiquinone-8 => Pyruvate + Ubiquinol-8  (cytosol)
   Genes: 759350.9.peg.1355 or 759350.9.peg.1094
   MetaNetX MNXR55668

11. L-Lactate dehydrogenase (menaquinone), EC 1.1.2.3
   L-lactate + Menaquinone 8 => Menaquinol 8 + Pyruvate  (cytosol)
   Genes: 759350.9.peg.1355 or 759350.9.peg.1094
   MetaNetX MNXR69304

12. phosphoenolpyruvate carboxylase, reversible, EC 4.1.1.31
   H+ + Oxaloacetate + phosphate <=> CO2 + H2O + Phosphoenolpyruvate  (cytosol)
   Genes: 759350.9.peg.34 or 759350.9.peg.32
   MetaNetX MNXR4381

Genes: 759350.9.peg.588, 759350.9.peg.1810, 759350.9.peg.1858, 759350.9.peg.780, 759350.9.peg.651, 759350.9.peg.1355, 759350.9.peg.1094, 759350.9.peg.801, 759350.9.peg.802, 759350.9.peg.34, 759350.9.peg.32, 759350.9.peg.781

Subsystem: Pyruvate metabolism